One subsystem of 263.91 (emmamglass/PATHGENN), a genome-scale metabolic model of Francisella tularensis: 24 reactions and 5 genes.
The model file names no subsystems; reactions are grouped by the subsystem or pathway that their identifiers have in BiGG, VMH, KEGG or MetaCyc, so a group may be only a fragment of its pathway.
Identifiers like mbj:KQ51_00727 are KEGG genes, often of other species, which seem to stand in for this genome's matching genes.

reaction | equation | compartment | EC | gene rule | PMID
R09415 | 6-[2,3-Dihydroxy-1-(hydroxymethyl)propyl]-1,2-dihydro-7-hydroxy-9-methoxy-cyclopenta[c][1]benzopyran-3,4-dione → 2 H+ + alpha-(1,2-Dihydroxyethyl)-1,2,3,4-tetrahydro-7-hydroxy-9-methoxy-3,4-dioxocyclopenta[c][1]benzopyran-6-acetaldehyde | cytosol | - | mbj:KQ51_00727 | -
R09413 | alpha-(1,2-Dihydroxyethyl)-1,2,3,4-tetrahydro-7-hydroxy-9-methoxy-3,4-dioxocyclopenta[c][1]benzopyran-6-acetaldehyde → 2 H+ + Aflatoxin B1 dialdehyde | cytosol | - | mbj:KQ51_00727 | -
R09414 | 6-[2,3-Dihydroxy-1-(hydroxymethyl)propyl]-1,2-dihydro-7-hydroxy-9-methoxy-cyclopenta[c][1]benzopyran-3,4-dione → 2 H+ + 1,2,3,4-Tetrahydro-alpha,7-dihydroxy-beta-(hydroxymethyl)-9-methoxy-3,4-dioxocyclopenta[c][1]benzopyran-6-propanal | cytosol | - | mbj:KQ51_00727 | -
R09412 | 1,2,3,4-Tetrahydro-alpha,7-dihydroxy-beta-(hydroxymethyl)-9-methoxy-3,4-dioxocyclopenta[c][1]benzopyran-6-propanal → Aflatoxin B1 dialdehyde + 2 H+ | cytosol | - | mbj:KQ51_00727 | -
Trichloroethanol:NAD+ oxidoreductase | Chloral hydrate + NADH + H+ ⇌ Trichloroethanol + H2O + NAD | cytosol | 1.1.1.1 | ftq:RO31_1018 or ftm:FTM_0472 | -
glutathione-S-transferase | 2,3-Epoxyaflatoxin B1 + GSH ⇌ Aflatoxin B1exo-8,9-epoxide-GSH | cytosol | 2.5.1.18 | cep:Cri9333_1664 or calo:Cal7507_4477 | -
1,1-Dichloroethylene-Epoxide:Glutathione S-(Chloroepoxyethyl)Transferase [2-(S-Glutathionyl)Acetyl-Chloride-Forming] | 2,2-Dichlorooxirane + GSH ⇌ 2-(S-Glutathionyl)acetyl chloride + H+ + Cl- | cytosol | 2.5.1.18 | cep:Cri9333_1664 or calo:Cal7507_4477 | -
Trichloroethene:Glutathione S-(1,2-Dichlorovinyl)Transferase | TCE + GSH ⇌ DCVG + H+ + Cl- | cytosol | 2.5.1.18 | cep:Cri9333_1664 or calo:Cal7507_4477 | -
2-(S-Glutathionyl)Acetyl-Chloride:Glutathione 2-(S-Glutathionyl)Acetyltransferase | GSH + 2-(S-Glutathionyl)acetyl chloride ⇌ 2-(S-Glutathionyl)acetyl glutathione + H+ + Cl- | cytosol | 2.5.1.18 | cep:Cri9333_1664 or calo:Cal7507_4477 | -
Chloroacetyl-Chloride:Glutathione S-Chloroacetyltransferase | Chloroacetyl chloride + GSH ⇌ S-(2-Chloroacetyl)glutathione + H+ + Cl- | cytosol | 2.5.1.18 | cep:Cri9333_1664 or calo:Cal7507_4477 | -
1-Nitro-5-Hydroxy-6-Glutathionyl-5,6-Dihydronaphthalene Glutathione-Lyase (Epoxide-Forming) | 1-Nitronaphthalene-5,6-oxide + GSH ⇌ 1-Nitro-5-hydroxy-6-glutathionyl-5,6-dihydronaphthalene | cytosol | 2.5.1.18 | cep:Cri9333_1664 or calo:Cal7507_4477 | -
1-Nitro-7-Hydroxy-8-Glutathionyl-7,8-Dihydronaphthalene Glutathione-Lyase (Epoxide-Forming) | 1-Nitronaphthalene-7,8-oxide + GSH ⇌ 1-Nitro-7-hydroxy-8-glutathionyl-7,8-dihydronaphthalene | cytosol | 2.5.1.18 | cep:Cri9333_1664 or calo:Cal7507_4477 | -
2,3-Dihydro-2-S-Glutathionyl-3-Hydroxy Bromobenzene Glutathione-Lyase (Epoxide-Forming) | Bromobenzene-2,3-oxide + GSH ⇌ 2,3-Dihydro-2-S-glutathionyl-3-hydroxy bromobenzene | cytosol | 2.5.1.18 | cep:Cri9333_1664 or calo:Cal7507_4477 | -
7,8-dihydro-7-hydroxy-8-S-glutathionyl-benzo[a]pyrene hydrolase | Benzo[a]pyrene-cis-7,8-dihydrodiol + GSH ⇌ 7,8-Dihydro-7-hydroxy-8-S-glutathionyl-benzo[a]pyrene + H2O | cytosol | 2.5.1.18 | cep:Cri9333_1664 or calo:Cal7507_4477 | -
(1S)-Hydroxy-(2S)-Glutathionyl-1,2-Dihydronaphthalene Glutathione-Lyase (Epoxide-Forming) | (1S,2R)-Naphthalene epoxide + GSH ⇌ (1S)-Hydroxy-(2S)-glutathionyl-1,2-dihydronaphthalene | cytosol | 2.5.1.18 | cep:Cri9333_1664 or calo:Cal7507_4477 | -
S-(2,2-Dichloro-1-Hydroxy)Ethyl-Glutathione 2,2-Dichloroacetaldehyde-Lyase (Glutathione-Forming) | 2,2-Dichloroacetaldehyde + GSH ⇌ S-(2,2-Dichloro-1-hydroxy)ethyl glutathione | cytosol | 2.5.1.18 | cep:Cri9333_1664 or calo:Cal7507_4477 | -
4,5-Dihydro-4-Hydroxy-5-S-Glutathionyl-Benzo[A]Pyrene Glutathione-Lyase (Epoxide-Forming) | Benzo[a]pyrene-4,5-oxide + GSH ⇌ 4,5-Dihydro-4-hydroxy-5-S-glutathionyl-benzo[a]pyrene | cytosol | 2.5.1.18 | cep:Cri9333_1664 or calo:Cal7507_4477 | -
2-Bromoacetaldehyde:Glutathione S-(Formylmethyl)Transferase | 2-Bromoacetaldehyde + GSH ⇌ HBr + S-(Formylmethyl)glutathione + H+ | cytosol | 2.5.1.18 | cep:Cri9333_1664 or calo:Cal7507_4477 | -
1,2-Dibromoethane:Glutathione Ethylenetransferase | 1,2-Dibromoethane + GSH ⇌ Glutathione episulfonium ion + H+ + 2 HBr | cytosol | 2.5.1.18 | cep:Cri9333_1664 or calo:Cal7507_4477 | -
(1R)-Glutathionyl-(2R)-Hydroxy-1,2-Dihydronaphthalene Glutathione-Lyase (Epoxide-Forming) | GSH + (1S,2R)-Naphthalene epoxide ⇌ (1R)-Glutathionyl-(2R)-hydroxy-1,2-dihydronaphthalene | cytosol | 2.5.1.18 | cep:Cri9333_1664 or calo:Cal7507_4477 | -
3,4-Dihydro-3-Hydroxy-4-S-Glutathionyl Bromobenzene Glutathione-Lyase (Epoxide-Forming) | Bromobenzene-3,4-oxide + GSH ⇌ 3,4-Dihydro-3-hydroxy-4-S-glutathionyl bromobenzene | cytosol | 2.5.1.18 | cep:Cri9333_1664 or calo:Cal7507_4477 | -
1-Nitro-5-Glutathionyl-6-Hydroxy-5,6-Dihydronaphthalene Glutathione-Lyase (Epoxide-Forming) | GSH + 1-Nitronaphthalene-5,6-oxide ⇌ 1-Nitro-5-glutathionyl-6-hydroxy-5,6-dihydronaphthalene | cytosol | 2.5.1.18 | cep:Cri9333_1664 or calo:Cal7507_4477 | -
(1R)-Hydroxy-(2R)-Glutathionyl-1,2-Dihydronaphthalene Glutathione-Lyase (Epoxide-Forming) | (1R,2S)-Naphthalene epoxide + GSH ⇌ (1R)-Hydroxy-(2R)-glutathionyl-1,2-dihydronaphthalene | cytosol | 2.5.1.18 | cep:Cri9333_1664 or calo:Cal7507_4477 | -
1-Nitro-7-Glutathionyl-8-Hydroxy-7,8-Dihydronaphthalene Glutathione-Lyase (Epoxide-Forming) | GSH + 1-Nitronaphthalene-7,8-oxide ⇌ 1-Nitro-7-glutathionyl-8-hydroxy-7,8-dihydronaphthalene | cytosol | 2.5.1.18 | cep:Cri9333_1664 or calo:Cal7507_4477 | -

Subsystem: Metabolism of xenobiotics by cytochrome P450